One subsystem of bin41.mdl (vicru93/Community-scale-metabolic-modelling-in-AD), a genome-scale metabolic model of an organism or community that the file does not name: 15 reactions and 23 genes.
The model file names no subsystems; reactions are grouped by the subsystem or pathway that their identifiers have in BiGG, VMH, KEGG or MetaCyc, so a group may be only a fragment of its pathway.

1. 5-Amino-2-oxopentanoate:2-oxoglutarate aminotransferase, EC 2.6.1.9
   2-Oxoglutarate + L-histidinol-phosphate ⇌ L-Glutamate + imidazole acetol-phosphate  (cytosol)
   Genes: bin41_SPAdes_re-assembly_contigs.fa_assembly.RAST.CDS.1635_mRNA and bin41_SPAdes_re-assembly_contigs.fa_assembly.RAST.CDS.1635

2. 5-Formiminotetrahydrofolate:L-glutamate N-formiminotransferase, EC 2.1.2.5
   L-Glutamate + 5-Formiminotetrahydrofolate ⇌ Tetrahydrofolate + N-Formimino-L-glutamate  (cytosol)
   Genes: bin41_SPAdes_re-assembly_contigs.fa_assembly.RAST.CDS.1995 or bin41_SPAdes_re-assembly_contigs.fa_assembly.RAST.CDS.1995

3. 1-(5-phospho-D-ribosyl)-ATP:diphosphate phospho-alpha-D-ribosyl-transferase, EC 2.4.2.17
   ATP + PRPP → PPi + H+ + Phosphoribosyl-ATP  (cytosol)
   Genes: bin41_SPAdes_re-assembly_contigs.fa_assembly.RAST.CDS.1633

4. Phosphoribosyl-ATP pyrophosphohydrolase, EC 3.6.1.31
   H2O + Phosphoribosyl-ATP → PPi + 2 H+ + Phosphoribosyl-AMP  (cytosol)
   Genes: bin41_SPAdes_re-assembly_contigs.fa_assembly.RAST.CDS.1639

5. 1-(5-phospho-D-ribosyl)-AMP 1,6-hydrolase, EC 3.5.4.19
   H2O + Phosphoribosyl-AMP ⇌ phosphoribosylformiminoaicar-phosphate  (cytosol)
   Genes: bin41_SPAdes_re-assembly_contigs.fa_assembly.RAST.CDS.1639

6. N-(5'-Phospho-D-ribosylformimino)-5-amino-1- (5''-phospho-D-ribosyl)-4-imidazolecarboxamide ketol-isomerase, EC 5.3.1.16
   H+ + phosphoribosylformiminoaicar-phosphate ⇌ phosphoribulosylformimino-AICAR-phosphate  (cytosol)
   Genes: bin41_SPAdes_re-assembly_contigs.fa_assembly.RAST.CDS.1637_mRNA and bin41_SPAdes_re-assembly_contigs.fa_assembly.RAST.CDS.1637

7. Imidazole-glycerol-3-phosphate synthase, EC 4.3.2.10, 2.4.2.-, 4.1.3.-
   L-Glutamine + phosphoribulosylformimino-AICAR-phosphate → L-Glutamate + 2 H+ + D-erythro-imidazol-glycerol-phosphate + AICAR  (cytosol)
   Genes: bin41_SPAdes_re-assembly_contigs.fa_assembly.RAST.CDS.1636 and bin41_SPAdes_re-assembly_contigs.fa_assembly.RAST.CDS.1638_mRNA and bin41_SPAdes_re-assembly_contigs.fa_assembly.RAST.CDS.1636_mRNA and bin41_SPAdes_re-assembly_contigs.fa_assembly.RAST.CDS.1638

8. D-erythro-1-(Imidazol-4-yl)glycerol 3-phosphate hydro-lyase, EC 4.2.1.19
   D-erythro-imidazol-glycerol-phosphate → H2O + imidazole acetol-phosphate  (cytosol)

9. L-Histidinol-phosphate phosphohydrolase, EC 3.1.3.15
   H2O + L-histidinol-phosphate → Phosphate + L-Histidinol  (cytosol)
   Genes: bin41_SPAdes_re-assembly_contigs.fa_assembly.RAST.CDS.2233 and bin41_SPAdes_re-assembly_contigs.fa_assembly.RAST.CDS.2233_mRNA

10. L-Histidinol:NAD+ oxidoreductase, EC 1.1.1.23
   NAD + L-Histidinol ⇌ NADH + H+ + L-Histidinal  (cytosol)
   Genes: bin41_SPAdes_re-assembly_contigs.fa_assembly.RAST.CDS.1634_mRNA and bin41_SPAdes_re-assembly_contigs.fa_assembly.RAST.CDS.1634

11. L-Histidinal:NAD+ oxidoreductase, EC 1.1.1.23
   H2O + NAD + L-Histidinal → NADH + 2 H+ + L-Histidine  (cytosol)
   Genes: bin41_SPAdes_re-assembly_contigs.fa_assembly.RAST.CDS.1634_mRNA and bin41_SPAdes_re-assembly_contigs.fa_assembly.RAST.CDS.1634

12. L-histidine ammonia-lyase (urocanate-forming), EC 4.3.1.3
   L-Histidine → NH3 + Urocanate  (cytosol)
   Genes: bin41_SPAdes_re-assembly_contigs.fa_assembly.RAST.CDS.1998 and bin41_SPAdes_re-assembly_contigs.fa_assembly.RAST.CDS.1998_mRNA

13. 4,5-Dihydro-4-oxo-5-imidazolepropanoate hydro-lyase, EC 4.2.1.49
   H+ + 4-Imidazolone-5-propanoate ⇌ H2O + Urocanate  (cytosol)
   Genes: bin41_SPAdes_re-assembly_contigs.fa_assembly.RAST.CDS.429_mRNA and bin41_SPAdes_re-assembly_contigs.fa_assembly.RAST.CDS.429

14. 4-imidazolone-5-propanoate amidohydrolase, EC 3.5.2.7
   H2O + H+ + 4-Imidazolone-5-propanoate → N-Formimino-L-glutamate  (cytosol)
   Genes: bin41_SPAdes_re-assembly_contigs.fa_assembly.RAST.CDS.1997 and bin41_SPAdes_re-assembly_contigs.fa_assembly.RAST.CDS.1997_mRNA

15. Imidazole acetaldehyde:NAD+ oxidoreductase, EC 1.2.1.3
   H2O + NAD + Imidazole acetaldehyde → NADH + 2 H+ + 4-Imidazoleacetate  (cytosol)
   Genes: bin41_SPAdes_re-assembly_contigs.fa_assembly.RAST.CDS.1699 and bin41_SPAdes_re-assembly_contigs.fa_assembly.RAST.CDS.1699_mRNA

Subsystem: Histidine metabolism